Lactobacillus paracasei subsp. paracasei Lpp120 (Tjmoutinho/Lactobacillus): Drug metabolism - cytochrome P450
Organism: Lacticaseibacillus paracasei subsp. paracasei Lpp120
3 reactions and 2 genes.
The model file names no subsystems; reactions are grouped by the subsystem or pathway that their identifiers have in BiGG, VMH, KEGG or MetaCyc, so a group may be only a fragment of its pathway.

1. 4-hydroxy-5-phenyltetrahydro-1,3-oxazin-2-one:NAD+ oxidoreductase, EC 1.1.1.1
   NAD + 4-Hydroxy-5-phenyltetrahydro-1,3-oxazin-2-one ⇌ NADH + H+ + 5-Phenyl-1,3-oxazinane-2,4-dione  (cytosol)
   Genes: 1256223_._3_._peg_._1803 or 1256223_._3_._peg_._771

2. alcophosphamide:NAD+ oxidoreductase, EC 1.1.1.1
   NADH + H+ + Aldophosphamide ⇌ NAD + Alcophosphamide  (cytosol)
   Genes: 1256223_._3_._peg_._1803 or 1256223_._3_._peg_._771

3. 2-phenyl-1,3-propanediol monocarbamate:NAD+ oxidoreductase, EC 1.1.1.1
   NAD + 2-Phenyl-1,3-propanediol monocarbamate ⇌ NADH + H+ + 3-Carbamoyl-2-phenylpropionaldehyde  (cytosol)
   Genes: 1256223_._3_._peg_._1803 or 1256223_._3_._peg_._771